Nucleotide Salvage Pathway in Bdellovibrio bacteriovorus HD100
Subsystem of EMBL GEMs Bdellovibrio bacteriovorus HD100, a genome-scale metabolic model of Bdellovibrio bacteriovorus HD100. It holds 96 reactions and 52 genes.
The model file names no subsystems; reactions are grouped by the subsystem or pathway that their identifiers have in BiGG, VMH, KEGG or MetaCyc, so a group may be only a fragment of its pathway.

reaction | equation | compartment | EC | gene rule | PMID
Adenylate kinase | AMP + ATP ⇌ 2 ADP | cytosol | 2.7.4.3 | BD_RS13525 [WP_011165333_1] | -
Adentylate kinase (GTP) | AMP + GTP ⇌ ADP + GDP | cytosol | 2.7.4.4 | BD_RS13525 [WP_011165333_1] or gmk [WP_038448884_1] | -
ADPribose diphosphatase | ADPribose + H2O → AMP + 2 H+ + Alpha-D-Ribose 5-phosphate | cytosol | 3.6.1.13 | BD_RS10140 [WP_011164653_1] or BD_RS14565 [WP_011165539_1] | -
AMP nucleosidase | AMP + H2O → Adenine + Alpha-D-Ribose 5-phosphate | cytosol | 3.2.2.4 | BD_RS05615 [WP_011163738_1] | -
Adenine deaminase | Adenine + H+ + H2O → Hypoxanthine + Ammonium | cytosol | 3.5.4.2 | adeD [WP_011165032_1] | -
Hypoxanthine dehydrogenase | H2O + Hypoxanthine + NAD+ → H+ + NADH + Xanthine | cytosol | 1.17.1.4 | WP_011165031.1 or (BD_RS12025 [WP_011165029_1] and xdhB [WP_011165030_1]) | -
Purine-nucleoside phosphorylase (Xanthosine) | Phosphate + Xanthosine ⇌ Alpha-D-Ribose 1-phosphate + Xanthine | cytosol | 2.4.2.1 | BD_RS17650 [WP_011166156_1] | -
Purine-nucleoside phosphorylase (Adenosine) | Adenosine + Phosphate ⇌ Adenine + Alpha-D-Ribose 1-phosphate | cytosol | 2.4.2.1 | BD_RS17650 [WP_011166156_1] | -
Adenine phosphoribosyltransferase | Adenine + 5-Phospho-alpha-D-ribose 1-diphosphate → AMP + Diphosphate | cytosol | 2.4.2.8 | BD_RS03860 [WP_011163392_1] | -
Purine-nucleoside phosphorylase (Deoxyadenosine) | Deoxyadenosine + Phosphate ⇌ 2-Deoxy-D-ribose 1-phosphate + Adenine | cytosol | 2.4.2.1 | BD_RS17650 [WP_011166156_1] | -
Deoxyuridine phosphorylase | Deoxyuridine + Phosphate ⇌ 2-Deoxy-D-ribose 1-phosphate + Uracil | cytosol | 2.4.2.4 | BD_RS17645 [WP_011166155_1] or BD_RS17650 [WP_011166156_1] | -
Purine-nucleoside phosphorylase (Deoxyguanosine) | Deoxyguanosine + Phosphate ⇌ 2-Deoxy-D-ribose 1-phosphate + Guanine | cytosol | 2.4.2.4 | BD_RS17650 [WP_011166156_1] | -
Purine-nucleoside phosphorylase (Deoxyinosine) | Deoxyinosine + Phosphate ⇌ 2-Deoxy-D-ribose 1-phosphate + Hypoxanthine | cytosol | 2.4.2.4 | BD_RS17650 [WP_011166156_1] | -
Thymidine phosphorylase | Phosphate + Thymidine ⇌ 2-Deoxy-D-ribose 1-phosphate + Thymine | cytosol | 2.4.2.4 | BD_RS17645 [WP_011166155_1] | -
Hypoxanthine phosphoribosyltransferase (Hypoxanthine) | Hypoxanthine + 5-Phospho-alpha-D-ribose 1-diphosphate → IMP + Diphosphate | cytosol | 2.4.2.8 | hpt [WP_011162736_1] or hpt [WP_011165575_1] | -
5'-nucleotidase (IMP) | H2O + IMP → Inosine + Phosphate | cytosol | 3.1.3.5 | BD_RS16255 [WP_011165879_1] | -
Purine-nucleoside phosphorylase (Inosine) | Inosine + Phosphate ⇌ Hypoxanthine + Alpha-D-Ribose 1-phosphate | cytosol | 2.4.2.15 | BD_RS17650 [WP_011166156_1] | -
Purine-nucleoside phosphorylase (Guanosine) | Guanosine + Phosphate ⇌ Guanine + Alpha-D-Ribose 1-phosphate | cytosol | 2.4.2.15 | BD_RS17650 [WP_011166156_1] | -
Guanine deaminase | Guanine + H+ + H2O → Ammonium + Xanthine | cytosol | 3.5.4.3 | BD_RS00400 [WP_011162705_1] | -
Xanthine dehydrogenase | H2O + NAD+ + Xanthine → H+ + NADH + Urate | cytosol | 1.17.1.4 | WP_011165031.1 or (BD_RS12025 [WP_011165029_1] and xdhB [WP_011165030_1]) | -
Xanthine phosphoribosyltransferase | 5-Phospho-alpha-D-ribose 1-diphosphate + Xanthine → Diphosphate + Xanthosine 5'-phosphate | cytosol | 2.4.2.8 | - | -
5'-nucleotidase (XMP) | H2O + Xanthosine 5'-phosphate → Phosphate + Xanthosine | cytosol | 3.1.3.5 | BD_RS16255 [WP_011165879_1] | -
Guanine phosphoribosyltransferase | Guanine + 5-Phospho-alpha-D-ribose 1-diphosphate → GMP + Diphosphate | cytosol | 2.4.2.8 | hpt [WP_011162736_1] or BD_RS03860 [WP_011163392_1] or hpt [WP_011165575_1] | -
Guanylate kinase (GMP:ATP) | ATP + GMP ⇌ ADP + GDP | cytosol | 2.7.4.8 | gmk [WP_038448884_1] | -
Pyrimidine-nucleoside phosphorylase (uracil) | Phosphate + Uridine ⇌ Alpha-D-Ribose 1-phosphate + Uracil | cytosol | 2.4.2.3 | BD_RS17645 [WP_011166155_1] | -
Uracil phosphoribosyltransferase | 5-Phospho-alpha-D-ribose 1-diphosphate + Uracil → Diphosphate + UMP | cytosol | 2.4.2.9 | upp [WP_011164013_1] | -
5'-nucleotidase (UMP) | H2O + UMP → Phosphate + Uridine | cytosol | 3.1.3.5 | BD_RS09300 [WP_011164488_1] or BD_RS16255 [WP_011165879_1] | -
Uridine kinase  ATPUridine | ATP + Uridine → ADP + H+ + UMP | cytosol | 2.7.1.48 | udk [WP_011164012_1] | -
UMP kinase | ATP + UMP ⇌ ADP + UDP | cytosol | 2.7.4.4 | cmk [WP_011163592_1] or pyrH [WP_011166086_1] | -
Uridine kinase (GTP:Uridine) | GTP + Uridine → GDP + H+ + UMP | cytosol | 2.7.1.48 | udk [WP_011164012_1] or udk [WP_011165041_1] | -
Ap4A synthetase | 2 ATP + H+ → P1,P4-Bis(5'-adenosyl) tetraphosphate + Diphosphate | cytosol | 2.7.7 | lysS [WP_041583566_1] | -
Ap4A hydrolase | P1,P4-Bis(5'-adenosyl) tetraphosphate + H2O → 2 ADP + 2 H+ | cytosol | 3.6.1.41 | - | -
ATP amine hydrolysis (spontaneous) | ATP + H+ + H2O → ITP + Ammonium | cytosol | 3.5.4.18 | none (spontaneous) | -
Adentylate kinase (ITP) | AMP + ITP ⇌ ADP + IDP | cytosol | - | BD_RS13525 [WP_011165333_1] | -
Nucleoside-triphosphatase (ITP) | H2O + ITP → H+ + IDP + Phosphate | cytosol | 3.6.1.5 | WP_011165097.1 | -
Nucleoside triphosphate pyrophosphorylase (itp) | H2O + ITP → H+ + IMP + Diphosphate | cytosol | 3.6.1.8 | rdgB [WP_011165095_1] | -
Cytosine deaminase | Cytosine + H+ + H2O → Ammonium + Uracil | cytosol | 3.5.4.1 | tadA [WP_011162836_1] | -
Cytidylate kinase (CMP) | ATP + CMP ⇌ ADP + CDP | cytosol | 2.7.4.25 | cmk [WP_011163592_1] | -
Nucleoside-diphosphate kinase (ATP:CDP) | ATP + CDP ⇌ ADP + CTP | cytosol | 2.7.4.6 | ndk [WP_011166128_1] | -
Nucleoside-triphosphatase (CTP) | CTP + H2O → CDP + H+ + Phosphate | cytosol | 3.6.1.5 | WP_011165097.1 | -
Pyruvate kinase(4) | CDP + H+ + Phosphoenolpyruvate → CTP + Pyruvate | cytosol | 2.7.1.40 | pyk [WP_011164544_1] | -
Nucleoside triphosphate pyrophosphorylase (ctp) | CTP + H2O → CMP + H+ + Diphosphate | cytosol | 3.6.1.8 | mutT [WP_011163275_1] or WP_011163970.1 | -
Ribonucleoside triphosphate reductase  CTP | CTP + Reduced thioredoxin → DCTP + H2O + Oxidized thioredoxin | cytosol | 1.17.4.2 | BD_RS10095 [WP_011164644_1] or nrdD [WP_011164991_1] | -
DCTP deaminase | DCTP + H+ + H2O → DUTP + Ammonium | cytosol | 3.5.4.13 | dcd [WP_011164831_1] | -
DUTP diphosphatase | DUTP + H2O → DUMP + H+ + Diphosphate | cytosol | 3.6.1.23 | WP_011163970.1 or dut [WP_011164035_1] | -
5'-nucleotidase (dUMP) | DUMP + H2O → Deoxyuridine + Phosphate | cytosol | 3.1.3.89 | BD_RS09300 [WP_011164488_1] or BD_RS16255 [WP_011165879_1] | -
Deoxyuridine kinase (ATP:Deoxyuridine) | ATP + Deoxyuridine → ADP + DUMP + H+ | cytosol | 2.7.1.21 | BD_RS15650 [WP_011165756_1] | -
Thymidylate synthase | DUMP + 5,10-Methylenetetrahydrofolate → 7,8-Dihydrofolate + DTMP | cytosol | 2.1.1.45 | BD_RS14790 [WP_011165585_1] | -
DTMP kinase | ATP + DTMP ⇌ ADP + DTDP | cytosol | 2.7.4.9 | WP_011163572.1 | -
Nucleoside-diphosphate kinase (ATP:dTDP) | ATP + DTDP ⇌ ADP + DTTP | cytosol | 2.7.4.6 | ndk [WP_011166128_1] | -
Nucleoside triphosphate pyrophosphorylase (dttp) | DTTP + H2O → DTMP + H+ + Diphosphate | cytosol | 3.6.1.19 | WP_011163970.1 | -
5'-nucleotidase (dTMP) | DTMP + H2O → Phosphate + Thymidine | cytosol | 3.1.3.89 | BD_RS09300 [WP_011164488_1] or BD_RS16255 [WP_011165879_1] | -
Thymidine kinase (ATP:thymidine) | ATP + Thymidine → ADP + DTMP + H+ | cytosol | 2.7.1.21 | BD_RS15650 [WP_011165756_1] | -
Uridylate kinase (dUMP) | ATP + DUMP ⇌ ADP + DUDP | cytosol | 2.7.4.9 | cmk [WP_011163592_1] or pyrH [WP_011166086_1] | -
Nucleoside-diphosphate kinase (ATP:dUDP) | ATP + DUDP ⇌ ADP + DUTP | cytosol | 2.7.4.6 | ndk [WP_011166128_1] | -
Nucleoside-diphosphate kinase (ATP:dCDP) | ATP + DCDP ⇌ ADP + DCTP | cytosol | 2.7.4.6 | ndk [WP_011166128_1] | -
Nucleoside triphosphate pyrophosphorylase (dctp) | DCTP + H2O → DCMP + H+ + Diphosphate | cytosol | 3.6.1.65 | mutT [WP_011163275_1] or WP_011163970.1 | -
Cytidylate kinase (dCMP) | ATP + DCMP ⇌ ADP + DCDP | cytosol | 2.7.4.25 | cmk [WP_011163592_1] | -
5'-nucleotidase (dCMP) | DCMP + H2O → Deoxycytidine + Phosphate | cytosol | 3.1.3.89 | BD_RS16255 [WP_011165879_1] | -
Deoxycytidine deaminase | Deoxycytidine + H+ + H2O → Deoxyuridine + Ammonium | cytosol | 3.5.4.5 | BD_RS11200 [WP_011164863_1] | -
Ribonucleoside-diphosphate reductase (CDP) | CDP + Reduced thioredoxin → DCDP + H2O + Oxidized thioredoxin | cytosol | 1.17.4.1 | BD_RS00810 [WP_011162783_1] or BD_RS05450 [WP_011163707_1] or trxA [WP_011164878_1] or (BD_RS09040 [WP_011164436_1] and BD_RS09035 [WP_038449231_1]) | -
Diguanylate cyclase | 2 GTP → 2 Diphosphate + Cyclic diguanosine monophosphate | cytosol | - | WP_011162957.1 or BD_RS06820 [WP_011163987_1] or BD_RS08980 [WP_011164423_1] or BD_RS14310 [WP_011165488_1] or BD_RS16825 [WP_011165993_1] or WP_038450564.1 | -
GTP amine hydrolysis (spontaneous) | GTP + H+ + H2O → Ammonium + XTP | cytosol | - | none (spontaneous) | -
Nucleoside triphosphate pyrophosphorylase (xtp) | H2O + XTP → H+ + Diphosphate + Xanthosine 5'-phosphate | cytosol | 3.6.1.66 | rdgB [WP_011165095_1] | -
Linear diguanylate phosphodiesterase | H2O + 5-Phosphoguanylyl(3->5)guanosine → 2 GMP + H+ | cytosol | - | - | -
Nucleoside-diphosphate kinase (ATP:GDP) | ATP + GDP ⇌ ADP + GTP | cytosol | 2.7.4.6 | ndk [WP_011166128_1] | -
Nucleoside-diphosphate kinase (ATP:UDP) | ATP + UDP ⇌ ADP + UTP | cytosol | 2.7.4.6 | ndk [WP_011166128_1] | -
Nucleoside triphosphate pyrophosphorylase (utp) | H2O + UTP → H+ + Diphosphate + UMP | cytosol | 3.6.1.8 | WP_011163970.1 | -
Ribonucleoside triphosphate reductase  UTP | Reduced thioredoxin + UTP → DUTP + H2O + Oxidized thioredoxin | cytosol | 1.17.4.2 | BD_RS10095 [WP_011164644_1] or nrdD [WP_011164991_1] | -
Nicotinate-nucleotide adenylyltransferase | ATP + H+ + Nicotinate D-ribonucleotide ⇌ Deamino-NAD+ + Diphosphate | cytosol | 2.7.7.18 | nadD [WP_011166146_1] | -
5'-nucleotidase (CMP) | CMP + H2O → Cytidine + Phosphate | cytosol | 3.1.3.91 | BD_RS16255 [WP_011165879_1] | -
Cytidine deaminase | Cytidine + H+ + H2O → Ammonium + Uridine | cytosol | 3.5.4.5 | BD_RS11200 [WP_011164863_1] | -
ATP:cytidine 5'-phosphotransferase | ATP + Cytidine → ADP + CMP + H+ | cytosol | 2.7.1.48 | udk [WP_011164012_1] | -
Cytidine kinase (GTP) | Cytidine + GTP → CMP + GDP + H+ | cytosol | 2.7.1.48 | udk [WP_011164012_1] or udk [WP_011165041_1] | -
5'-nucleotidase (AMP) | AMP + H2O → Adenosine + Phosphate | cytosol | 3.1.3.5 | BD_RS16255 [WP_011165879_1] | -
Adenosine deaminase | Adenosine + H+ + H2O → Inosine + Ammonium | cytosol | 3.5.4.4 | add [WP_011165806_1] | -
Adenosine kinase | Adenosine + ATP → ADP + AMP + H+ | cytosol | 2.7.1.74 | BD_RS03370 [WP_011163293_1] or BD_RS13525 [WP_011165333_1] | -
Nucleoside-triphosphatase (GTP) | GTP + H2O → GDP + H+ + Phosphate | cytosol | 3.6.5.6 | WP_011165097.1 | -
Nucleoside triphosphate pyrophosphorylase (gtp) | GTP + H2O → GMP + H+ + Diphosphate | cytosol | 3.6.1.8 | mutT [WP_011163275_1] or WP_011163970.1 or BD_RS12595 [WP_011165144_1] | -
Nucleoside triphosphate pyrophosphorylase (atp) | ATP + H2O → AMP + H+ + Diphosphate | cytosol | 3.6.1.8 | WP_011163970.1 | -
Pyruvate kinase(2) | H+ + Phosphoenolpyruvate + UDP → Pyruvate + UTP | cytosol | 2.7.1.40 | pyk [WP_011164544_1] | -
Pyruvate kinase(3) | GDP + H+ + Phosphoenolpyruvate → GTP + Pyruvate | cytosol | 2.7.1.40 | pyk [WP_011164544_1] | -
Ribonucleoside-diphosphate reductase (ADP) | ADP + Reduced thioredoxin → DADP + H2O + Oxidized thioredoxin | cytosol | 1.17.4.1 | BD_RS00810 [WP_011162783_1] or BD_RS05450 [WP_011163707_1] or trxA [WP_011164878_1] or (BD_RS09040 [WP_011164436_1] and BD_RS09035 [WP_038449231_1]) | -
Deoxyadenylate kinase | ATP + DAMP ⇌ ADP + DADP | cytosol | 2.7.4.3 | WP_011164281.1 or BD_RS13525 [WP_011165333_1] | -
Nucleoside-diphosphate kinase (ATP:dADP) | ATP + DADP ⇌ ADP + DATP | cytosol | 2.7.4.6 | ndk [WP_011166128_1] | -
Nucleoside triphosphate pyrophosphorylase (datp) | DATP + H2O → DAMP + H+ + Diphosphate | cytosol | 3.6.1.19 | WP_011163970.1 | -
5'-nucleotidase (dAMP) | DAMP + H2O → Deoxyadenosine + Phosphate | cytosol | 3.1.3.89 | BD_RS16255 [WP_011165879_1] | -
Deoxyadenosine deaminase | Deoxyadenosine + H+ + H2O → Deoxyinosine + Ammonium | cytosol | 3.5.4.4 | add [WP_011165806_1] | -
Ribonucleoside-diphosphate reductase (GDP) | GDP + Reduced thioredoxin → DGDP + H2O + Oxidized thioredoxin | cytosol | 1.17.4.1 | BD_RS00810 [WP_011162783_1] or BD_RS05450 [WP_011163707_1] or trxA [WP_011164878_1] or (BD_RS09040 [WP_011164436_1] and BD_RS09035 [WP_038449231_1]) | -
Deoxyguanylate kinase (dGMP:ATP) | ATP + DGMP ⇌ ADP + DGDP | cytosol | 2.7.4.8 | gmk [WP_038448884_1] | -
Nucleoside-diphosphate kinase (ATP:dGDP) | ATP + DGDP ⇌ ADP + DGTP | cytosol | 2.7.4.6 | ndk [WP_011166128_1] | -
Nucleoside triphosphate pyrophosphorylase (dgtp) | DGTP + H2O → DGMP + H+ + Diphosphate | cytosol | 3.6.1.19 | mutT [WP_011163275_1] or WP_011163970.1 or BD_RS12595 [WP_011165144_1] | -
5'-nucleotidase (dGMP) | DGMP + H2O → Deoxyguanosine + Phosphate | cytosol | 3.1.3.89 | BD_RS16255 [WP_011165879_1] | -
Ribonucleoside-diphosphate reductase (UDP) | Reduced thioredoxin + UDP → DUDP + H2O + Oxidized thioredoxin | cytosol | 1.17.4.1 | BD_RS00810 [WP_011162783_1] or BD_RS05450 [WP_011163707_1] or trxA [WP_011164878_1] or (BD_RS09040 [WP_011164436_1] and BD_RS09035 [WP_038449231_1]) | -
Ribonucleoside triphosphate reductase  ATP | ATP + Reduced thioredoxin → DATP + H2O + Oxidized thioredoxin | cytosol | 1.17.4.2 | BD_RS10095 [WP_011164644_1] or nrdD [WP_011164991_1] | -
Ribonucleoside triphosphate reductase  GTP | GTP + Reduced thioredoxin → DGTP + H2O + Oxidized thioredoxin | cytosol | 1.17.4.2 | BD_RS10095 [WP_011164644_1] or nrdD [WP_011164991_1] | -